AGORA2 Erysipelotrichaceae nov ERR1203923: Vitamin B6 metabolism
Organism: Erysipelotrichaceae nov ERR1203923
4 reactions and 3 genes.

- D-Erythrose 4-phosphate + H2O + NAD+ <=> 4-Phospho-D-erythronate + 2 H+ + NADH in the cytosol. Erythrose 4-phosphate dehydrogenase (EC 1.2.1.72), encoded by ERR1203923.contigs.RAST.CDS.3099.
- Glyceraldehyde 3-phosphate + L-glutamine + D-ribulose 5-phosphate(2-) => L-glutamate + 3 H2O + H+ + phosphate + Pyridoxal 5-phosphate in the cytosol. Pyridoxine biosynthesis glutamine amidotransferase (EC 2.4.2.-), no gene assigned.
- L-glutamate + 2-Oxo-3-hydroxy-4-phosphobutanoate <=> 2-Oxoglutarate + O-Phospho-4-hydroxy-L-threonine in the cytosol. O-Phospho-4-hydroxy-L-threonine:2-oxoglutarate aminotransferase (EC 2.6.1.52), encoded by ERR1203923.contigs.RAST.CDS.4204.
- H2O + O-Phospho-4-hydroxy-L-threonine => 4-Hydroxy-L-threonine + phosphate in the cytosol. 4-Hydroxy-L-threonine synthase (EC 4.2.3.1), encoded by ERR1203923.contigs.RAST.CDS.235.